One subsystem of 264.27 (emmamglass/PATHGENN), a genome-scale metabolic model of Francisella tularensis subsp. novicida: 13 reactions and 12 genes.
The model file names no subsystems; reactions are grouped by the subsystem or pathway that their identifiers have in BiGG, VMH, KEGG or MetaCyc, so a group may be only a fragment of its pathway.
The model names genes by KEGG entries, such as ftn:FTN_1355. These are probably homologs, not this organism's own genes.

1. ATP:pantothenate 4'-phosphotransferase, EC 2.7.1.33, 2.7.1.34
   Pantetheine + ATP <=> Phosphopantetheine + ADP + H+  (cytosol)
   Genes: ftn:FTN_1355 or ftn:FTN_1603

2. Pantetheine-Phosphate Adenylyltransferase, EC 2.7.7.3
   ATP + Phosphopantetheine => Dephospho-CoA + PPi  (cytosol)
   Genes: ftu:FTT_0581

3. Dephospho-Coa Kinase, EC 2.7.1.24
   ATP + Dephospho-CoA => ADP + CoA + H+  (cytosol)
   Genes: ftl:FTL_0307

4. ATP:pantothenate 4'-phosphotransferase, EC 2.7.1.33
   N-Pantothenoylcysteine + ATP <=> (R)-4'-Phosphopantothenoyl-L-cysteine + ADP + H+  (cytosol)
   Genes: ftn:FTN_1355 or ftn:FTN_1603

5. N-[(R)-4'-Phosphopantothenoyl]-L-cysteine carboxy-lyase, EC 4.1.1.36
   (R)-4'-Phosphopantothenoyl-L-cysteine + H+ => CO2 + Phosphopantetheine  (cytosol)
   Genes: ftn:FTN_1128

6. CoA:apo-[acyl-carrier-protein] pantetheinephosphotransferase, EC 2.7.8.-, 2.7.8.7
   apo-ACP + CoA <=> Adenosine 3-5-bisphosphate + ACP  (cytosol)
   Genes: ftq:RO31_2048 or aii:E4K63_03865

7. Acetolactate Synthase, EC 2.2.1.6
   2 Pyruvate + H+ => CO2 + ALCTT  (cytosol)
   Genes: ftu:FTT_0642 or ftn:FTN_1042

8. 2,3-Dihydroxy-3-Methylbutanoate:Nadp+ Oxidoreductase (Isomerizing), EC 1.1.1.86
   ALCTT + NADPH + H+ <=> 2,3-Dihydroxy-isovalerate + NADP  (cytosol)
   Genes: ftw:FTW_1086

9. 2,3-Dihydroxy-3-methylbutanoate hydro-lyase, EC 4.2.1.9
   2,3-Dihydroxy-isovalerate => H2O + 3-Methyl-2-oxobutanoate  (cytosol)
   Genes: fph:Fphi_1547

10. 3-CH3-2-OXOBUTANOATE-OH-CH3-XFER-RXN, EC 2.1.2.11
   H2O + 3-Methyl-2-oxobutanoate + 5-10-Methylenetetrahydrofolate <=> 2-Dehydropantoate + Tetrahydrofolate  (cytosol)
   Genes: ftd:AS84_1161

11. ATP:pantothenate 4-phosphotransferase
   PAN [extracellular] + H2O [cytosol] + ATP [cytosol] => ADP [cytosol] + Phosphate [cytosol] + H+ [cytosol] + PAN [cytosol]

12. ATP:pantothenate 4'-phosphotransferase, EC 2.7.1.33
   PAN + ATP <=> 4-phosphopantothenate + ADP + H+  (cytosol)
   Genes: ftn:FTN_1355 or ftn:FTN_1603

13. (R)-4'-Phosphopantothenate:L-Cysteine Ligase, EC 6.3.2.5
   4-phosphopantothenate + CTP + L-Cysteine => PPi + CMP + 2 H+ + (R)-4'-Phosphopantothenoyl-L-cysteine  (cytosol)
   Genes: ftn:FTN_1128

Subsystem: Pantothenate and CoA biosynthesis